AGORA2 Escherichia coli KTE71: Fluorobenzoate degradation
Organism: Escherichia coli KTE71
3 reactions and 1 gene.

- 3-Fluorocyclohexadiene-cis,cis-1,2-diol-1-carboxylate + NAD+ → 3-Fluorocatechol + CO2 + NADH in the cytosol. 3-fluorocyclohexadiene-cis,cis-1,2-diol-1-carboxylate:NAD+oxidoreductase (decarboxylating), encoded by WP_000347651.1.
- 4-Fluorocyclohexadiene-cis,cis-1,2-diol-1-carboxylate + NAD+ ⇌ 4-Fluorocatechol + CO2 + NADH in the cytosol. 4-fluorocyclohexadiene-cis,cis-1,2-diol-1-carboxylate:NAD+oxidoreductase (decarboxylating), encoded by WP_000347651.1.
- 5-Fluorocyclohexadiene-cis,cis-1,2-diol-1-carboxylate + NAD+ ⇌ 4-Fluorocatechol + CO2 + NADH in the cytosol. 5-Fluorocyclohexadiene-cis,cis-1,2-diol-1-carboxylate:NAD+oxidoreductase (decarboxylating), encoded by WP_000347651.1.